De Novo Triacylglycerol Biosynthesis TG(i-21:0/17:0/i-16:0) (SMP0107664, PW108705)

Organism: Rattus norvegicus
Category: Metabolic

Summary:
A triglyceride (TG, triacylglycerol, TAG, or triacylglyceride) is an ester derived from glycerol and three fatty acids. Triglycerides are the main constituents of body fat in humans and other animals, as well as vegetable fat. They are also present in the blood to enable the bidirectional transference of adipose fat and blood glucose from the liver, and are a major component of human skin oils (Wikipedia). De novo biosynthesis of triglycerides is also known as the phosphatidic acid pathway, and it is mainly associated with the liver and adipose tissue. All membrane-localized enzymes are coloured dark green in the image. First, dihydroxyacetone phosphate (or glycerone phosphate) from glycolysis is used by the cytosolic enzyme glycerol-3-phosphate dehydrogenase [NAD(+)] to synthesize sn-glycerol 3-phosphate. Second, the mitochondrial outer membrane enzyme glycerol-3-phosphate acyltransferase esterifies an acyl-group to the sn-1 position of sn-glycerol 3-phosphate to form 1-acyl-sn-glycerol 3-phosphate (lysophosphatidic acid or LPA). The next three steps are localized to the endoplasmic reticulum membrane. The enzyme 1-acyl-sn-glycerol-3-phosphate acyltransferase converts LPA into phosphatidic acid (1,2-diacyl-sn-glycerol 3-phosphate) by esterifying an acyl-group to the sn-2 position of the glycerol backbone. Next, magnesium-dependent phosphatidate phosphatase catalyzes the conversion of phosphatidic acid into diacylglycerol. Last, the enzyme diacylglycerol O-acyltransferase synthesizes triacylglycerol from diacylglycerol and a fatty acyl-CoA.

Steps:
1. NADH + Dihydroxyacetone phosphate + Hydrogen Ion => NAD + Glycerol 3-phosphate; enzyme: Glycerol-3-phosphate dehydrogenase [NAD(+)], cytoplasmic (Gpd1l)
2. Isoheneicosanoyl-CoA + Glycerol 3-phosphate => Coenzyme A + LPA(i-21:0/0:0); enzyme: Glycerol-3-phosphate acyltransferase 2, mitochondrial (Gpat2)
3. Transport: LPA(i-21:0/0:0) [Mitochondrial Outer Membrane] => LPA(i-21:0/0:0) [Endoplasmic Reticulum Membrane]
4. Heptadecanoyl-CoA + LPA(i-21:0/0:0) => Coenzyme A + PA(i-21:0/17:0); enzyme: 1-acylglycerol-3-phosphate O-acyltransferase 1
5. Water + PA(i-21:0/17:0) => DG(i-21:0/17:0/0:0) + Phosphate; enzyme: Lipin 2
6. DG(i-21:0/17:0/0:0) + Isohexadecanoyl-CoA => Coenzyme A + TG(i-21:0/17:0/i-16:0); enzyme: Diacylglycerol O-acyltransferase (Dgat1)

Linked pathways:
Glycolysis via Dihydroxyacetone phosphate

Proteins:
Glycerol-3-phosphate dehydrogenase [NAD(+)] (Gpd1l, D3ZAP9); Glycerol-3-phosphate acyltransferase 2, mitochondrial (Gpat2, D3ZI76); 1-acylglycerol-3-phosphate O-acyltransferase 1; Lipin 2; Diacylglycerol O-acyltransferase 1 (Dgat1, Q9ERM3)

Metabolites:
Coenzyme A; DG(i-21:0/17:0/0:0); Dihydroxyacetone phosphate; Glycerol 3-phosphate; Heptadecanoyl-CoA; Hydrogen Ion; Isoheneicosanoyl-CoA; Isohexadecanoyl-CoA; LPA(i-21:0/0:0); NAD; NADH; PA(i-21:0/17:0); Phosphate; TG(i-21:0/17:0/i-16:0); Water